ModelinRefCondition_orot (SystemsBioinformatics/cbmpy): genome-scale metabolic model of an organism or community that the file does not name
File ModelinRefCondition_orot.xml in the GitHub repository SystemsBioinformatics/cbmpy.
Model "FAMESynFBAModel_5a03c09ddb57799ed03435916b9114e0" (cbmpy_fbc_model) generated with CBMPy (0.7.3.346) on Sun, 14 Aug 2016 00:00:24.

The model has 905 reactions, 817 metabolites and 0 genes. Metabolites by compartment: cytosol 696, periplasm 59, extracellular space 52, thylakoid lumen 10.
The model file names no subsystems; reactions are grouped by the subsystem or pathway that their identifiers have in BiGG, VMH, KEGG or MetaCyc, so a group may be only a fragment of its pathway.

Subsystems (reactions, genes):
- Cell Envelope Biosynthesis: 70, 0
- Cofactor and Prosthetic Group Biosynthesis: 67, 0
- Exchange and demand reactions: 61, 0
- Reactions with no subsystem: 47, 0
- Transport, Outer Membrane Porin: 44, 0
- Nucleotide Salvage Pathway: 40, 0
- Transport: 35, 0
- Arginine and proline metabolism: 34, 0
- Fatty acid biosynthesis: 30, 0
- Glycerophospholipid metabolism: 24, 0
- Transport, Inner Membrane: 23, 0
- Galactolipids metabolism: 23, 0
- Glycolysis / Gluconeogenesis: 22, 0
- Alternate Carbon Metabolism: 19, 0
- Tyrosine, Tryptophan, and Phenylalanine Metabolism: 19, 0
- tRNA charging: 19, 0
- Porphyrin and chlorophyll metabolism: 19, 0
- Purine and Pyrimidine Biosynthesis: 17, 0
- Oxidative Phosphorylation: 16, 0
- Valine, leucine, and isoleucine metabolism: 14, 0
- Carotenoid biosynthesis: 13, 0
- Pentose phosphate pathway: 12, 0
- Folate Metabolism: 12, 0
- Photosynthesis: 11, 0
- Inorganic Ion Transport and Metabolism: 11, 0
- Sulfolipid Biosynthesis: 10, 0
- Histidine metabolism: 10, 0
- Threonine and Lysine Metabolism: 10, 0
- Citric Acid Cycle: 7, 0
- Ubiquinone and other pterpenoids biosynthesis: 7, 0
- Alanine and Aspartate Metabolism: 6, 0
- Cysteine Metabolism: 6, 0
- Glutamate metabolism: 6, 0
- Lipopolysaccharide Biosynthesis / Recycling: 5, 0
- Pyruvate metabolism: 5, 0
- Glyoxylate and dicarboxylate metabolism: 5, 0
- Nitrogen metabolism: 5, 0
- Methionine Metabolism: 5, 0
- Vitamins and Cofactor Biosynthesis: 4, 0
- Riboflavin metabolism: 3, 0
- Starch and sucrose metabolism: 3, 0
- Fructose and mannose metabolism: 3, 0
- Terpenoid backbone biosynthesis: 3, 0
- Methylglyoxal Metabolism: 3, 0
- Anaplerotic Reactions: 3, 0
- Membrane Lipid Metabolism: 3, 0
- Peptidoglycan biosynthesis: 2, 0
- Vitamin B6 metabolism: 2, 0
- Butanoate metabolism: 2, 0
- Glyoxylate Metabolism: 2, 0
- Cofactor biosynthesis: Vitamin B12: 2, 0
- Heme Degradation: 2, 0
- PHB byosynthesis: 2, 0
- Nucleotides: 2, 0
- cyanophycin metabolism: 2, 0
- Central Metabolism: 2, 0
- Steroid biosynthesis: 2, 0
- Purine metabolism: 2, 0
- NAD Metabolism: 2, 0
- Pyrimidine metabolism: 2, 0
- Gluconeogenesis: 2, 0
- Glycine, serine, alanine, and threonine metabolism: 2, 0
- Polyprenyl Metabolism: 2, 0
- Glycogen and sucrose metabolism: 2, 0
- Tyrosine metabolism: 2, 0
- Folate biosynthesis: 2, 0
- Galactose metabolism: 2, 0
- Glutathione metabolism: 2, 0
- Glycine and Serine Metabolism: 2, 0
- Purine synthesis: 2, 0
- Transport: Thylakoid Membrane: 2, 0
- Nucleotide Metabolism: 1, 0
- Tetrahydrobiopterin: 1, 0
- ROS Detoxification: 1, 0
- Respiration: 1, 0
- Carbon fixation: 1, 0
- TCA cycle: 1, 0
- Amino Acid Metabolism: 1, 0
- Sulfur Cysteine and methionine metabolism: 1, 0
- Sterol Metabolism: 1, 0
- beta-Alanine metabolism: 1, 0
- Pyridoxine Metabolism: 1, 0
- Hydrogen production: 1, 0
- Phenylalanine metabolism: 1, 0
- Transport, Outer Membrane: 1, 0
- Cholesterol metabolism: 1, 0
- Thiamin Biosynthesis: 1, 0
- Thiamine metabolism: 1, 0
- CoA Biosynthesis: 1, 0
- Transport, extracellular: 1, 0
- Urea cycle/amino group metabolism: 1, 0
- Calvin cycle/Pentose phosphate pathway: 1, 0
- Biomass and maintenance functions: 1, 0
- IMP Biosynthesis: 1, 0
- Transport, ABC system: 1, 0
- Vitamin B12 metabolism: 1, 0
- COA SYNTHESIS: 1, 0
- Tryptophan metabolism: 1, 0
- Peptidoglycan Metabolism: 1, 0
- Cofactor and Prosthetic Group Biosynthesis, Porphyrin and Chlorophyll Metabolism: 1, 0
- Heme synthesis: 1, 0
- Inositol phosphate metabolism: 1, 0
- Terpenoid Biosynthesis: 1, 0
- Phenylalanine, tyrosine and tryptophan biosynthesis: 1, 0
- Glycerolipid metabolism: 1, 0
- Phylloquinone biosynthesis: 1, 0
- Glycine, serine and threonine metabolism: 1, 0
- Methionine and cysteine metabolism: 1, 0
- UREA CYCLE: 1, 0
- Photorespiration/Glyoxylate Degredation: 1, 0
- Aminosugar metabolism: 1, 0
- Carbohydrate Metabolism: 1, 0

Biomass reaction BiomassLipid: 0.13211 Digalactosyl-diacylglycerol(n-C16) + 0.009757 Digalactosyl-diacylglycerol(n-C16_1) + 0.00226 Digalactosyl-diacylglycerol(n-C18_0) + 0.002953 Digalactosyl-diacylglycerol(n-C18_1) + 0.002953 Digalactosyl-diacylglycerol(n-C18_1) + 0.033727 Digalactosyl-diacylglycerol(n-C18_2) + 0.073361 Digalactosyl-diacylglycerol(n-C18_3) + 0.000963 Digalactosyl-diacylglycerol(n-C18_3) + 0.00398 Digalactosyl-diacylglycerol(n-C18_4) + 0.192938 1,2-Diacyl-3-beta-D-galactosyl-sn-glycerol (n-C16) + 0.01123 1,2-Diacyl-3-beta-D-galactosyl-sn-glycerol (n-C16_1) + 0.000497 1,2-Diacyl-3-beta-D-galactosyl-sn-glycerol (n-C18_0) + 0.004602 1,2-Diacyl-3-beta-D-galactosyl-sn-glycerol (n-C18_1) + 0.004602 1,2-Diacyl-3-beta-D-galactosyl-sn-glycerol (n-C18_1) + 0.061434 1,2-Diacyl-3-beta-D-galactosyl-sn-glycerol (n-C18_2) + 0.091587 1,2-Diacyl-3-beta-D-galactosyl-sn-glycerol (n-C18_3) + 0.00046 1,2-Diacyl-3-beta-D-galactosyl-sn-glycerol (n-C18_3) + 0.002761 1,2-Diacyl-3-beta-D-galactosyl-sn-glycerol (n-C18_4) + 0.05087 Phosphatidylglycerol (dihexadecanoyl, n-C16_0) + 0.000867 Phosphatidylglycerol (dihexadec-9-enoyl, n-C16_1) + 0.001744 Phosphatidylglycerol (dioctadecanoyl, n-C18_0) + 0.003246 Phosphatidylglycerol (dioctadec-9-enoyl, n-C18_1) + 0.003246 Phosphatidylglycerol (dioctadec-enoyl, n-C18_1) + 0.032967 Phosphatidylglycerol (dioctadec-9-12-dienoyl, n-C18_2) + 6e-06 Phosphatidylglycerol (dioctadec-6-9-12-trienoyl, n-C18_3) + 0.008236 Phosphatidylglycerol (dioctadec-9-12-15-trienoyl, n-C18_3) + 6e-06 Phosphatidylglycerol (dioctadec-6-9-12-15-tetraenoyl, n-C18_4) + 0.151958 Sulfoquinovosyldiacylglycerol (n-C16_0) + 0.017555 Sulfoquinovosyldiacylglycerol (n-C16_1) + 0.003336 Sulfoquinovosyldiacylglycerol (n-C18_0) + 0.01952 Sulfoquinovosyldiacylglycerol (n-C18_1) + 0.01952 Sulfoquinovosyldiacylglycerol (n-C18_1) + 0.051887 Sulfoquinovosyldiacylglycerol (n-C18_2) + 0.001606 Sulfoquinovosyldiacylglycerol (n-C18_3) + 0.002224 Sulfoquinovosyldiacylglycerol (n-C18_3) + 6e-06 Sulfoquinovosyldiacylglycerol (n-C18_4) => Biomass Lipid

Biomass reaction BiomassProtein: 0.0849442 L-Alanine + 0.050423 L-Arginine + 0.0405602 L-Asparagine + 0.050323 L-Aspartate + 0.00996374 L-Cysteine + 0.0556556 L-Glutamine + 0.0605881 L-Glutamate + 0.0738726 Glycine + 0.018619 L-Histidine + 0.0628011 L-Isoleucine + 0.114131 L-Leucine + 0.0418688 L-Lysine + 0.0196255 L-Methionine + 0.040158 L-Phenylalanine + 0.0513274 L-Proline + 0.0580707 L-Serine + 0.0549512 L-Threonine + 0.0154991 L-Tryptophan + 0.0291865 L-Tyrosine + 0.0674315 L-Valine + 4.32 ATP + 4.32 H2O => 4.32 ADP + 4.32 Phosphate + 4.32 H+ + Biomass Protein